Folate metabolism in Mycobacterium abscessus M156
Subsystem of AGORA2 Mycobacterium abscessus M156, a genome-scale metabolic model of Mycobacterium abscessus M156, version 2.01. It holds 22 reactions and 18 genes.
Reactions are grouped by the subsystem they have in other AGORA2 strains.

1. 4-amino-4-deoxychorismate synthase (ADCS), EC 2.6.1.85
   chorismate + L-glutamine → 4-amino-4-deoxychorismate + L-glutamate  (cytoplasm)
   Genes: 1185414.3.1190_21.peg or 1185414.3.3570_22.peg

2. 4-aminobenzoate synthase (ADCL), EC 4.1.3.38
   4-amino-4-deoxychorismate → 4-Aminobenzoate + H+ + Pyruvate  (cytoplasm)
   Genes: 1185414.3.4725.peg

3. dihydropteroate synthase (DHPS), EC 2.5.1.15
   2-Amino-4-hydroxy-6-hydroxymethyl-7,8-dihydropteridine + 4-Aminobenzoate → Dihydropteroate + H2O  (cytoplasm)
   Genes: Y1S_RS0108770

4. dihydrofolate synthase (DHFS), EC 6.3.2.12
   ATP + Dihydropteroate + L-glutamate → ADP + 7,8-Dihydrofolate + H+ + phosphate  (cytoplasm)
   Genes: 1185414.3.1495_11_19.peg

5. dihydrofolate reductase (DHFOR2), EC 1.5.1.3
   7,8-Dihydrofolate + NADP+ ⇌ Folate + NADPH  (cytoplasm)
   Genes: Y1S_RS0118550

6. Dihydrofolate Reductase (DHFR), EC 1.5.1.3
   7,8-Dihydrofolate + H+ + NADPH ⇌ NADP+ + 5,6,7,8-Tetrahydrofolate  (cytoplasm)
   Genes: 1185414.3.3707_12.peg

7. TetrahydrofolateL-glutamate gamma-ligase (ADP-forming) (FPGS_tm), EC 6.3.2.17
   ATP + L-glutamate + 5,6,7,8-Tetrahydrofolate → ADP + H+ + phosphate + Tetrahydrofolyl-[Glu](2)  (cytoplasm)
   Genes: 1185414.3.1495_11_19.peg

8. dihydropteroate synthase (FOLD3), EC 2.5.1.15
   2-Amino-4-hydroxy-6-hydroxymethyl-7,8-dihydropteridine diphosphate + 4-Aminobenzoate → Dihydropteroate + Diphosphate  (cytoplasm)
   Genes: 1185414.3.1762.peg

9. Folylpolyglutamate Synthetase (10Fthf) (FPGS7), EC 6.3.2.17
   10-Formyltetrahydrofolate + ATP + 4 L-glutamate → 10-formyltetrahydrofolate-[Glu](5) + ADP + 3 H2O + H+ + phosphate  (cytoplasm)
   Genes: Y1S_RS0107405 and Y1S_RS0107405

10. Meso-diaminopimelate D-dehydrogenase (DAPMDH), EC 1.4.1.16
   meso-2,6-Diaminoheptanedioate + H2O + NADP+ ⇌ H+ + L-2-Amino-6-oxopimelate + NADPH + Ammonium  (cytoplasm)
   Genes: 1185414.3.1674.peg or 1185414.3.3811.peg or 1185414.3.615.peg

11. Dihydroneopterin triphosphate pyrophosphatase (DNTPPA), EC 3.6.1.-
   7,8-dihydroneopterin 3-triphosphate(4-) + H2O → Dihydroneopterin monophosphate + H+ + Diphosphate  (cytoplasm)

12. Dihydroneopterin monophosphate dephosphorylase (DNMPPA), EC 3.6.1.-
   Dihydroneopterin monophosphate + H2O → Dihydroneopterin + phosphate  (cytoplasm)

13. dihydroneopterin aldolase (DHNPA), EC 4.1.2.25
   Dihydroneopterin → 2-Amino-4-hydroxy-6-hydroxymethyl-7,8-dihydropteridine + glycolaldehyde  (cytoplasm)
   Genes: 1185414.3.1761_7.peg

14. 2-amino-4-hydroxy-6-hydroxymethyldihydropteridine diphosphokinase (HPPK), EC 2.7.6.3
   2-Amino-4-hydroxy-6-hydroxymethyl-7,8-dihydropteridine + ATP → 2-Amino-4-hydroxy-6-hydroxymethyl-7,8-dihydropteridine diphosphate + AMP + H+  (cytoplasm)
   Genes: 1185414.3.1760.peg

15. methylenetetrahydrofolate reductase NADPH2 (METFR), EC 1.5.1.20
   5-Methyltetrahydrofolate + NADP+ ⇌ 2 H+ + 5,10-Methylenetetrahydrofolate + NADPH  (cytoplasm)
   Genes: Y1S_RS0113300

16. Methylenetetrahydrofolate Dehydrogenase (NADP) (MTHFD), EC 1.5.1.5
   5,10-Methylenetetrahydrofolate + NADP+ ⇌ 5,10-Methenyltetrahydrofolate + NADPH  (cytoplasm)
   Genes: Y1S_RS0112305 and Y1S_RS0112305

17. Methenyltetrahydrofolate Cyclohydrolase (MTHFC), EC 3.5.4.9
   H2O + 5,10-Methenyltetrahydrofolate ⇌ 10-Formyltetrahydrofolate + H+  (cytoplasm)
   Genes: Y1S_RS0112305 and Y1S_RS0112305

18. formyltetrahydrofolate deformylase (FTHFD), EC 3.5.1.10
   10-Formyltetrahydrofolate + H2O → Formate + H+ + 5,6,7,8-Tetrahydrofolate  (cytoplasm)
   Genes: Y1S_RS0114420

19. GTP 7, 8-8, 9-Dihydrolase (r0120), EC 3.5.4.16
   GTP + H2O → Formamidopyrimidine nucleoside triphosphate  (cytoplasm)
   Genes: Y1S_RS0108775

20. Formamidopyrimidine Nucleoside Triphosphate 7, 8-8, 9-Dihydrolase (r0775), EC 3.5.4.16
   Formamidopyrimidine nucleoside triphosphate + H2O → 2,5-Diaminopyrimidine nucleoside triphosphate + Formate + H+  (cytoplasm)
   Genes: Y1S_RS0108775

21. GTP 7, 8-8, 9-Dihydrolase (r0777), EC 3.5.4.16
   2,5-Diaminopyrimidine nucleoside triphosphate → 2,5-Diamino-6-(5-triphosphoryl-3,4-trihydroxy-2-oxopentyl)- amino-4-oxopyrimidine  (cytoplasm)
   Genes: Y1S_RS0108775

22. 2-Amino-4-Hydroxy-6- (Erythro-1, 2, 3-Trihydroxypropyl) Dihydropteridine Triphosphate 7, 8-8, 9-Dihydrolase (r0708), EC 3.5.4.16
   7,8-dihydroneopterin 3-triphosphate(4-) + H2O → 2,5-Diamino-6-(5-triphosphoryl-3,4-trihydroxy-2-oxopentyl)- amino-4-oxopyrimidine  (cytoplasm)
   Genes: Y1S_RS0108775

Genes: 1185414.3.4725.peg, 1185414.3.1190_21.peg, 1185414.3.3570_22.peg, 1185414.3.1674.peg, 1185414.3.3811.peg, 1185414.3.615.peg, Y1S_RS0118550, 1185414.3.3707_12.peg, 1185414.3.1495_11_19.peg, 1185414.3.1761_7.peg, Y1S_RS0108770, 1185414.3.1762.peg, Y1S_RS0107405, Y1S_RS0114420, 1185414.3.1760.peg, Y1S_RS0113300, Y1S_RS0112305, Y1S_RS0108775